Pathway: Mismatch repair - Taylorella asinigenitalis 14/45
KEGG pathway tat03430
Organism: Taylorella asinigenitalis 14/45 (Prokaryotes > Bacteria > Betaproteobacteria > Taylorella)
The steps and any description are KEGG's general ones. This genome's genes are matched to them by orthology.
Class: Genetic Information Processing > Replication and repair

[Genes]
- mutS (KUM_0387): DNA mismatch repair protein MutS [K03555]
- mutL (KUM_0663): DNA mismatch repair protein [K03572]
- uvrD (KUM_0266): DNA helicase II [K03657; EC 5.6.2.4]
- KUM_0916: Putative helicase [K03657; EC 5.6.2.4]
- KUM_0130: exodeoxyribonuclease VII complex [K03601; EC 3.1.11.6]
- xseB (KUM_0298): exodeoxyribonuclease 7 small subunit [K03602; EC 3.1.11.6]
- recJ (KUM_0865): single-stranded-DNA-specific exonuclease [K07462; EC 3.1.-.-]
- ssb7 (KUM_1124): single-stranded DNA-binding protein [K03111]
- ssb2 (KUM_1125): single-stranded DNA-binding protein [K03111]
- dnaE2 (KUM_0975): DNA polymerase III, alpha subunit [K02337; EC 2.7.7.7]
- KUM_0907: DNA polymerase III beta subunit [K02338; EC 2.7.7.7]
- holA (KUM_0392): =putative DNA polymerase III, delta subunit [K02340; EC 2.7.7.7]
- holB (KUM_0077): DNA polymerase III, delta' subunit [K02341; EC 2.7.7.7]
- KUM_1309: DNA polymerase III, epsilon subunit [K02342; EC 2.7.7.7]
- dnaQ (KUM_1310): DNA polymerase III, epsilon subunit [K02342; EC 2.7.7.7]
- holC (KUM_0577): DNA polymerase III chi subunit [K02339; EC 2.7.7.7]
- ligA (KUM_0539): DNA ligase [K01972; EC 6.5.1.2]
- KUM_0833: DNA adenine methylase [K06223; EC 2.1.1.72]
